Lyngbya_aestuarii_BL_J01_net_KBase_model (jackmeersman/ComputationalBiologyResearch): Reactions with no subsystem (part 1 of 3)
Organism: Lyngbya aestuarii
353 reactions and 382 genes.

1. quinone reductase, EC 1.6.5.2, 1.6.99.6
   NADPH + H+ + Ubiquinone-8 -> NADP + Ubiquinol-8  (cytosol_0)
   Genes: (kb|g.210635.CDS.5794) and (kb|g.210635.CDS.1062) and (kb|g.210635.CDS.1219 or kb|g.210635.CDS.4911) and (kb|g.210635.CDS.1522) and (kb|g.210635.CDS.523) and (kb|g.210635.CDS.4008)

2. N-Acyl-L-aspartate amidohydrolase, EC 3.5.1.15
   H2O + N-Acyl-L-aspartate <-> L-Aspartate + Carboxylic acid  (cytosol_0)
   Genes: kb|g.210635.CDS.4805

3. aminopeptidase, EC 3.4.13.18
   H2O + gly-asp-L <-> Glycine + L-Aspartate  (cytosol_0)
   Genes: ((kb|g.210635.CDS.646 or kb|g.210635.CDS.1440)) or ((kb|g.210635.CDS.445))

4. Gly-Phe aminopeptidase, EC 3.4.11.2
   H2O + Gly-Phe <-> Glycine + L-Phenylalanine  (cytosol_0)
   Genes: ((kb|g.210635.CDS.646 or kb|g.210635.CDS.1440)) or ((kb|g.210635.CDS.445))

5. aminopeptidase, EC 3.4.13.18
   H2O + L-alanylglycine <-> Glycine + L-Alanine  (cytosol_0)
   Genes: ((kb|g.210635.CDS.646 or kb|g.210635.CDS.1440)) or ((kb|g.210635.CDS.445))

6. Gly-Try aminopeptidase, EC 3.4.11.2
   H2O + Gly-Tyr <-> Glycine + L-Tyrosine  (cytosol_0)
   Genes: ((kb|g.210635.CDS.1440 or kb|g.210635.CDS.646)) or ((kb|g.210635.CDS.445))

7. aminopeptidase, EC 3.4.13.18
   H2O + Gly-Gln <-> Glycine + L-Glutamine  (cytosol_0)
   Genes: ((kb|g.210635.CDS.1440 or kb|g.210635.CDS.646)) or ((kb|g.210635.CDS.445))

8. Gly-Cys aminopeptidase, EC 3.4.11.2
   H2O + Gly-Cys <-> Glycine + L-Cysteine  (cytosol_0)
   Genes: ((kb|g.210635.CDS.646 or kb|g.210635.CDS.1440)) or ((kb|g.210635.CDS.445))

9. methionyl aminopeptidase
   H2O + gly-glu-L <-> L-Glutamate + Glycine  (cytosol_0)
   Genes: ((kb|g.210635.CDS.646 or kb|g.210635.CDS.1440)) or ((kb|g.210635.CDS.445))

10. 10-Formyltetrahydrofolate:L-glutamate ligase (ADP-forming), EC 6.3.2.12, 6.3.2.17
   ATP + L-Glutamate + 10-Formyltetrahydrofolate -> ADP + Phosphate + H+ + 10-Formyl-THF-L-glutamate  (cytosol_0)
   Genes: (kb|g.210635.CDS.1778) and (kb|g.210635.CDS.1778)

11. methionyl aminopeptidase
   H2O + ala-L-glu-L <-> L-Glutamate + L-Alanine  (cytosol_0)
   Genes: ((kb|g.210635.CDS.646 or kb|g.210635.CDS.1440)) or ((kb|g.210635.CDS.445))

12. 4-Hydroxy-L-glutamate:2-oxoglutarate aminotransferase, EC 2.6.1.23
   2-Oxoglutarate + 4-Hydroxy-L-glutamate <-> L-Glutamate + 4-Hydroxy-2-oxoglutarate  (cytosol_0)
   Genes: kb|g.210635.CDS.1902 or kb|g.210635.CDS.2218 or kb|g.210635.CDS.3242 or kb|g.210635.CDS.1128 or kb|g.210635.CDS.4153

13. gamma glutamyltranspeptidase family protein, EC 2.3.2.2
   L-Glutamate + H+ + L-3-Cyanoalanine -> H2O + CO2 + gamma-Glutamyl-3-aminopropiononitrile  (cytosol_0)
   Genes: kb|g.210635.CDS.2320 or kb|g.210635.CDS.788

14. Hydrogenobyrinate  <=> Hydrogenobyrinate a,c diamide
   H2O + 2 ATP + 2 L-Glutamine + Hydrogenobyrinate <-> 2 ADP + PPi + 2 L-Glutamate + H+ + Hydrogenobyrinate diamide  (cytosol_0)
   Genes: kb|g.210635.CDS.3229

15. ATP:L-glutamate 1-phosphotransferase, EC 2.7.2.13
   ATP + L-Glutamate + H+ <-> ADP + L-Glutamyl 1-phosphate  (cytosol_0)
   Genes: kb|g.210635.CDS.4019

16. GramNegativeBiomass auto biomass
   0.00309647 Putrescine + 40.1102 ATP + 0.00309647 5-Methyltetrahydrofolate + 0.010648 Isoheptadecanoylcardiolipin (B. subtilis) + 35.5403 H2O + 0.00309647 Tetrahydrofolate + Protein biosynthesis + 0.00309647 S-Adenosyl-L-methionine + 0.285438 L-Lysine + 0.211073 L-Threonine + 0.0841036 CTP + DNA replication + 0.00309647 TPP + 0.246697 L-Arginine + 0.375389 L-Leucine + 0.200831 L-Asparagine + 0.00309647 2-Demethylmenaquinone 8 + 0.00309647 CoA + 0.0250106 Bactoprenyl diphosphate + 0.00309647 ACP + 0.50987 Glycine + 0.00309647 Ca2+ + 0.010648 Stearoylcardiolipin (B. subtilis) + 0.135407 GTP + 0.00309647 Zn2+ + 0.120677 L-Tyrosine + 0.00309647 Riboflavin + 0.00309647 fe3 + 0.184355 L-Proline + 0.00309647 Mn2+ + 0.00309647 Fe2+ + 0.010648 Dianteisoheptadecanoylphosphatidylethanolamine + 0.010648 phosphatidylethanolamine dioctadecanoyl + 0.241799 L-Isoleucine + 0.219088 L-Glutamine + 0.127801 L-Methionine + 0.00309647 Co2+ + 0.00309647 Calomide + 0.00309647 GSH + 0.0250106 Peptidoglycan polymer (n subunits) + 0.00309647 Ubiquinone-8 + 0.00309647 NAD + 0.00309647 FAD + 0.010648 Diisoheptadecanoylphosphatidylethanolamine + 0.00309647 Mg + 0.00309647 Sulfate + 0.010648 Dianteisoheptadecanoylphosphatidylglycerol + 0.0792636 L-Histidine + 0.00309647 10-Formyltetrahydrofolate + 0.00309647 Menaquinone 8 + 0.219088 L-Glutamate + 0.179456 L-Serine + 0.200831 L-Aspartate + 0.00309647 NADP + 0.00309647 Pyridoxal phosphate + 0.00309647 Heme + 0.010648 Diisoheptadecanoylphosphatidylglycerol + 0.0908319 UTP + 0.00309647 Cl- + 0.0472019 L-Tryptophan + 0.010648 Phosphatidylglycerol dioctadecanoyl + 0.00309647 Cu2+ + 0.00309647 Spermidine + 0.0131903 dGTP + 0.00309647 K+ + 0.010648 Anteisoheptadecanoylcardiolipin (B. subtilis) + 0.0188539 dATP + 0.0188539 TTP + 0.154519 L-Phenylalanine + 0.00309647 Siroheme + RNA transcription + 0.0761465 L-Cysteine + 0.0131903 dCTP + 0.352233 L-Valine + 0.0250106 core oligosaccharide lipid A + 0.427934 L-Alanine -> 0.0250106 Peptidoglycan polymer (n-1 subunits) + Biomass + 40 H+ + 0.00309647 Dimethylbenzimidazole + 0.00309647 apo-ACP + 40 ADP + 0.484607 PPi + 0.00309647 Cobinamide + 39.9969 Phosphate  (cytosol_0)

17. Teichoic acid (glucose substituted) export, EC 3.6.3.40
   Prenol-45n teichoic acid-glucose substituted + Peptidoglycan polymer (n-1 subunits) <-> H+ + Undecaprenylphosphate + glycerol teichoic acid (n=45), linked, glucose substituted  (cytosol_0)
   Genes: kb|g.210635.CDS.1912 or kb|g.210635.CDS.1775

18. Teichoic acid (unsubstituted) export, EC 3.6.3.40
   Prenol-45n teichoic acid + Peptidoglycan polymer (n-1 subunits) <-> H+ + Undecaprenylphosphate + glycerol teichoic acid (n=45), linked, unsubstituted  (cytosol_0)
   Genes: kb|g.210635.CDS.1912 or kb|g.210635.CDS.1775

19. Teichoic acid (D-alanine substituted) export, EC 3.6.3.40
   Prenol-45n teichoic acid-alanine substituted + Peptidoglycan polymer (n-1 subunits) <-> H+ + Undecaprenylphosphate + glycerol teichoic acid (n=45), linked, D-ala substituted  (cytosol_0)
   Genes: kb|g.210635.CDS.1775 or kb|g.210635.CDS.1912

20. Peptidoglycan subunit synthesis
   Undecaprenyl-diphospho-N-acetylmuramoyl--N-acetylglucosamine-L-ala-D-glu-meso-2-6-diaminopimeloyl-D-ala-D-ala + Peptidoglycan polymer (n-1 subunits) <-> Bactoprenyl diphosphate + Peptidoglycan polymer (n subunits)  (cytosol_0)
   Genes: kb|g.210635.CDS.302 or kb|g.210635.CDS.1196 or kb|g.210635.CDS.1734 or kb|g.210635.CDS.5484

21. methionyl aminopeptidase
   H2O + ala-L-Thr-L <-> L-Alanine + L-Threonine  (cytosol_0)
   Genes: ((kb|g.210635.CDS.646 or kb|g.210635.CDS.1440)) or ((kb|g.210635.CDS.445))

22. aminopeptidase, EC 3.4.13.18
   H2O + Ala-Gln <-> L-Alanine + L-Glutamine  (cytosol_0)
   Genes: ((kb|g.210635.CDS.1440 or kb|g.210635.CDS.646)) or ((kb|g.210635.CDS.445))

23. aminopeptidase, EC 3.4.13.18
   H2O + ala-L-asp-L <-> L-Alanine + L-Aspartate  (cytosol_0)
   Genes: ((kb|g.210635.CDS.646 or kb|g.210635.CDS.1440)) or ((kb|g.210635.CDS.445))

24. aminopeptidase, EC 3.4.13.18
   H2O + Ala-His <-> L-Alanine + L-Histidine  (cytosol_0)
   Genes: ((kb|g.210635.CDS.1440 or kb|g.210635.CDS.646)) or ((kb|g.210635.CDS.445))

25. methionyl aminopeptidase
   H2O + H+ + met-L-ala-L <-> L-Alanine + L-Methionine  (cytosol_0)
   Genes: ((kb|g.210635.CDS.646 or kb|g.210635.CDS.1440)) or ((kb|g.210635.CDS.445))

26. aminopeptidase, EC 3.4.13.18
   H2O + Gly-Met <-> Glycine + L-Methionine  (cytosol_0)
   Genes: ((kb|g.210635.CDS.1440 or kb|g.210635.CDS.646)) or ((kb|g.210635.CDS.445))

27. Gly-Leu aminopeptidase, EC 3.4.11.2
   H2O + Gly-Leu <-> Glycine + L-Leucine  (cytosol_0)
   Genes: ((kb|g.210635.CDS.646 or kb|g.210635.CDS.1440)) or ((kb|g.210635.CDS.445))

28. Glycodeoxycholate amidohydrolase, EC 3.5.1.24
   H2O + Glycodeoxycholate <-> Glycine + Deoxycholate  (cytosol_0)
   Genes: kb|g.210635.CDS.3582 or kb|g.210635.CDS.3764 or kb|g.210635.CDS.1534

29. methionyl aminopeptidase
   H2O + gly-asn-L <-> Glycine + L-Asparagine  (cytosol_0)
   Genes: ((kb|g.210635.CDS.646 or kb|g.210635.CDS.1440)) or ((kb|g.210635.CDS.445))

30. Taurodeoxycholate amidohydrolase, EC 3.5.1.24
   H2O + Taurodeoxycholate <-> Taurine + Deoxycholate  (cytosol_0)
   Genes: kb|g.210635.CDS.1534 or kb|g.210635.CDS.3582 or kb|g.210635.CDS.3764

31. L-Histidinol:NAD+ oxidoreductase, EC 1.1.1.23
   H2O + 2 NAD + L-Histidinol <-> 2 NADH + 3 H+ + L-Histidine  (cytosol_0)
   Genes: kb|g.210635.CDS.1311

32. thiazole phosphate synthesis
   ATP + L-Tyrosine + L-Cysteine + 1-deoxy-D-xylulose5-phosphate -> H2O + CO2 + PPi + AMP + L-Alanine + 2 H+ + 4-Methyl-5--2-phosphoethyl-thiazole + 4-Hydroxy-benzylalcohol  (cytosol_0)
   Genes: (kb|g.210635.CDS.5728 or kb|g.210635.CDS.5229 or kb|g.210635.CDS.5850 or kb|g.210635.CDS.3035) and (kb|g.210635.CDS.3973) and (kb|g.210635.CDS.4273) and (kb|g.210635.CDS.5491 or kb|g.210635.CDS.4310 or kb|g.210635.CDS.23)

33. Steryl-ester acylhydrolase, EC 3.1.1.13
   H2O + Steryl ester <-> Carboxylic acid + H+ + Sterol  (cytosol_0)
   Genes: kb|g.210635.CDS.5096

34. Biotin synthase, EC 2.8.1.6
   S-Adenosyl-L-methionine + S + Dethiobiotin -> L-Methionine + H+ + BIOT + 5'-Deoxyadenosine  (cytosol_0)
   Genes: kb|g.210635.CDS.1074

35. Biotin:apo-[propionyl-CoA:carbon-dioxide ligase (ADP-forming)], EC 6.3.4.10
   ATP + BIOT + Apo-[propionyl-CoA-carboxylase (ATP-hydrolysing)] <-> PPi + AMP + H+ + Holo-[propionyl-CoA-carboxylase (ATP-hydrolysing)]  (cytosol_0)
   Genes: kb|g.210635.CDS.2785

36. FACOAL160(ISO), EC 6.2.1.3
   ATP + CoA + fa6 -> PPi + AMP + fa6coa  (cytosol_0)
   Genes: kb|g.210635.CDS.5483 or kb|g.210635.CDS.4345 or kb|g.210635.CDS.187 or kb|g.210635.CDS.2820 or kb|g.210635.CDS.3711 or kb|g.210635.CDS.2239 or kb|g.210635.CDS.4953 or kb|g.210635.CDS.4922 or kb|g.210635.CDS.3781 or kb|g.210635.CDS.5680 or kb|g.210635.CDS.5430 or kb|g.210635.CDS.5026 or kb|g.210635.CDS.3058 or kb|g.210635.CDS.3102

37. isohexadecanoyl-1-acylglycerol-3-phosphate O-acyltransferase, EC 2.3.1.51
   fa6coa + 1-isohexadecanoyl-sn-glycerol 3-phosphate -> CoA + H+ + 1,2-diisohexadecanoyl-sn-glycerol 3-phosphate  (cytosol_0)
   Genes: kb|g.210635.CDS.352 or kb|g.210635.CDS.4293 or kb|g.210635.CDS.2941

38. isohexadecanoyl-phosphatidate cytidylyltransferase, EC 2.7.7.41
   CTP + 1,2-diisohexadecanoyl-sn-glycerol 3-phosphate <-> PPi + H+ + CDP-1,2-diisohexadecanoylglycerol  (cytosol_0)
   Genes: kb|g.210635.CDS.4280

39. isohexadecanoyl-CDPdiacylglycerol:sn-glycerol-3-phosphate 3-phosphatidyltransferase, EC 2.7.8.5
   Glycerol-3-phosphate + CDP-1,2-diisohexadecanoylglycerol <-> CMP + Diisohexadecanoylphosphatidylglycerophosphate  (cytosol_0)
   Genes: kb|g.210635.CDS.143

40. isohexadecanoyl-Diacylglycerol kinase, EC 2.7.1.107
   ATP + 1,2-Diisohexadecanoyl-sn-glycerol <-> ADP + 1,2-diisohexadecanoyl-sn-glycerol 3-phosphate  (cytosol_0)
   Genes: kb|g.210635.CDS.5865 or kb|g.210635.CDS.5725

41. isohexadecanoyl-glycerol-3-phosphate O-acyltransferase, EC 2.3.1.15
   Glycerol-3-phosphate + fa6coa -> CoA + 1-isohexadecanoyl-sn-glycerol 3-phosphate  (cytosol_0)
   Genes: (kb|g.210635.CDS.5619) and (kb|g.210635.CDS.4288 or kb|g.210635.CDS.5863)

42. 14-methyl-pentadecanoyl-ACP:[acyl-carrier-protein] transferase, EC 2.3.1.0
   CoA + 2 H+ + 14-methyl-pentadecanoyl-ACP <-> fa6coa + ACP  (cytosol_0)
   Genes: kb|g.210635.CDS.3142 or kb|g.210635.CDS.4661 or kb|g.210635.CDS.5894 or kb|g.210635.CDS.5658 or kb|g.210635.CDS.6020 or kb|g.210635.CDS.4195 or kb|g.210635.CDS.4065 or kb|g.210635.CDS.4896

43. Acyl carrier protein acetyltransferase
   CoA + Myristoyl-ACP <-> Myristoyl-CoA + ACP  (cytosol_0)
   Genes: kb|g.210635.CDS.5894 or kb|g.210635.CDS.5658 or kb|g.210635.CDS.3142 or kb|g.210635.CDS.4661 or kb|g.210635.CDS.6020 or kb|g.210635.CDS.4195 or kb|g.210635.CDS.4896 or kb|g.210635.CDS.4065

44. myristoyl-glycerol-3-phosphate O-acyltransferase, EC 2.3.1.15
   Glycerol-3-phosphate + Myristoyl-CoA -> CoA + 1-tetradecanoyl-sn-glycerol 3-phosphate  (cytosol_0)
   Genes: (kb|g.210635.CDS.5619) and (kb|g.210635.CDS.5863 or kb|g.210635.CDS.4288)

45. 1-tetradecanoyl-sn-glycerol 3-phosphate O-acyltransferase (n-C14:0), EC 2.3.1.51
   H+ + Myristoyl-ACP + 1-tetradecanoyl-sn-glycerol 3-phosphate -> ACP + 1,2-ditetradecanoyl-sn-glycerol 3-phosphate  (cytosol_0)
   Genes: kb|g.210635.CDS.2941 or kb|g.210635.CDS.4293 or kb|g.210635.CDS.352

46. stearyl-ACP:[acyl-carrier-protein] transferase, EC 2.3.1.3
   CoA + H+ + Octodecanoyl-ACP <-> strcoa + ACP  (cytosol_0)
   Genes: kb|g.210635.CDS.4195 or kb|g.210635.CDS.6020 or kb|g.210635.CDS.4065 or kb|g.210635.CDS.4896 or kb|g.210635.CDS.3142 or kb|g.210635.CDS.4661 or kb|g.210635.CDS.5894 or kb|g.210635.CDS.5658

47. stearoyl-1-acylglycerol-3-phosphate O-acyltransferase, EC 2.3.1.51
   H+ + strcoa + 1-octadecanoyl-sn-glycerol 3-phosphate -> CoA + 1,2-dioctadecanoyl-sn-glycerol 3-phosphate  (cytosol_0)
   Genes: kb|g.210635.CDS.352 or kb|g.210635.CDS.4293 or kb|g.210635.CDS.2941

48. CDP-diacylglycerol synthetase (n-C18:0), EC 2.7.7.41
   CTP + 1,2-dioctadecanoyl-sn-glycerol 3-phosphate <-> PPi + H+ + CDP-1,2-dioctadecanoylglycerol  (cytosol_0)
   Genes: kb|g.210635.CDS.4280

49. Phosphatidylglycerol synthase (n-C18:0), EC 2.7.8.5
   Glycerol-3-phosphate + CDP-1,2-dioctadecanoylglycerol <-> CMP + Phosphatidylglycerophosphate dioctadecanoyl  (cytosol_0)
   Genes: kb|g.210635.CDS.143

50. phosphatidylglycerol phosphate phosphatase (n-C18:0), EC 3.1.3.27
   Phosphatidylglycerophosphate dioctadecanoyl + H2O -> Phosphatidylglycerol dioctadecanoyl + Phosphate + H+  (cytosol_0)
   Genes: unknown gene

51. stearoyl-cardiolipin synthase
   2 Phosphatidylglycerol dioctadecanoyl <-> Glycerol + Stearoylcardiolipin (B. subtilis)  (cytosol_0)
   Genes: kb|g.210635.CDS.612

52. isoheptadecanoyl-cardiolipin synthase
   2 Diisoheptadecanoylphosphatidylglycerol <-> Glycerol + Isoheptadecanoylcardiolipin (B. subtilis)  (cytosol_0)
   Genes: kb|g.210635.CDS.612

53. anteisoheptadecanoyl-cardiolipin synthase
   2 Dianteisoheptadecanoylphosphatidylglycerol <-> Glycerol + Anteisoheptadecanoylcardiolipin (B. subtilis)  (cytosol_0)
   Genes: kb|g.210635.CDS.612

54. myristoyl-cardiolipin synthase
   2 Phosphatidylglycerol ditetradecanoyl <-> Glycerol + Myristoylcardiolipin (B. subtilis)  (cytosol_0)
   Genes: kb|g.210635.CDS.612

55. isohexadecanoyl-cardiolipin synthase
   2 Diisohexadecanoylphosphatidylglycerol <-> Glycerol + Isohexadecanoylcardiolipin (B. subtilis)  (cytosol_0)
   Genes: kb|g.210635.CDS.612

56. isopentadecanoyl-cardiolipin synthase
   2 Diisopentadecanoylphosphatidylglycerol <-> Glycerol + Isopentadecanoylcardiolipin (B. subtilis)  (cytosol_0)
   Genes: kb|g.210635.CDS.612

57. palmitoyl-cardiolipin synthase
   2 Phosphatidylglycerol dihexadecanoyl <-> Glycerol + Palmitoylcardiolipin (B. subtilis)  (cytosol_0)
   Genes: kb|g.210635.CDS.612

58. isotetradecanoyl-cardiolipin synthase
   2 Diisotetradecanoylphosphatidylglycerol <-> Glycerol + Isotetradecanoylcardiolipin (B. subtilis)  (cytosol_0)
   Genes: kb|g.210635.CDS.612

59. anteisopentadecanoyl-cardiolipin synthase
   2 Dianteisopentadecanoylphosphatidylglycerol <-> Glycerol + Anteisopentadecanoylcardiolipin (B. subtilis)  (cytosol_0)
   Genes: kb|g.210635.CDS.612

60. Phosphatidylserine syntase (n-C18:0), EC 2.7.8.8
   CDP-1,2-dioctadecanoylglycerol + L-Serine -> phosphatidylserine dioctadecanoyl + CMP + 2 H+  (cytosol_0)
   Genes: unknown gene

61. Phosphatidylserine decarboxylase (n-C18:0), EC 4.1.1.65
   phosphatidylserine dioctadecanoyl + 2 H+ -> CO2 + phosphatidylethanolamine dioctadecanoyl  (cytosol_0)
   Genes: unknown gene

62. diacylglycerol kinase (n-C18:0), EC 2.7.1.107
   ATP + 1,2-Diacyl-sn-glycerol dioctadecanoyl <-> ADP + 1,2-dioctadecanoyl-sn-glycerol 3-phosphate  (cytosol_0)
   Genes: kb|g.210635.CDS.5865 or kb|g.210635.CDS.5725

63. 13-methyl-tetra-decanoyl-ACP:[acyl-carrier-protein] transferase, EC 2.3.1.0
   CoA + 2 H+ + 13-methyl-tetra-decanoyl-ACP <-> fa3coa + ACP  (cytosol_0)
   Genes: kb|g.210635.CDS.4661 or kb|g.210635.CDS.3142 or kb|g.210635.CDS.5658 or kb|g.210635.CDS.5894 or kb|g.210635.CDS.4065 or kb|g.210635.CDS.4896 or kb|g.210635.CDS.6020 or kb|g.210635.CDS.4195

64. isopentadecanoyl-glycerol-3-phosphate O-acyltransferase, EC 2.3.1.15
   Glycerol-3-phosphate + fa3coa -> CoA + 1-isopentadecanoyl-sn-glycerol 3-phosphate  (cytosol_0)
   Genes: (kb|g.210635.CDS.5863 or kb|g.210635.CDS.4288) and (kb|g.210635.CDS.5619)

65. isopentadecanoyl-1-acylglycerol-3-phosphate O-acyltransferase, EC 2.3.1.51
   fa3coa + 1-isopentadecanoyl-sn-glycerol 3-phosphate -> CoA + H+ + 1,2-diisopentadecanoyl-sn-glycerol 3-phosphate  (cytosol_0)
   Genes: kb|g.210635.CDS.2941 or kb|g.210635.CDS.352 or kb|g.210635.CDS.4293

66. isopentadecanoyl-Diacylglycerol kinase, EC 2.7.1.107
   ATP + 1,2-Diisopentadecanoyl-sn-glycerol <-> ADP + 1,2-diisopentadecanoyl-sn-glycerol 3-phosphate  (cytosol_0)
   Genes: kb|g.210635.CDS.5865 or kb|g.210635.CDS.5725

67. isopentadecanoyl-phosphatidate cytidylyltransferase, EC 2.7.7.41
   CTP + 1,2-diisopentadecanoyl-sn-glycerol 3-phosphate <-> PPi + H+ + CDP-1,2-diisopentadecanoylglycerol  (cytosol_0)
   Genes: kb|g.210635.CDS.4280

68. isopentadecanoyl-CDPdiacylglycerol:sn-glycerol-3-phosphate 3-phosphatidyltransferase, EC 2.7.8.5
   Glycerol-3-phosphate + CDP-1,2-diisopentadecanoylglycerol <-> CMP + Diisopentadecanoylphosphatidylglycerophosphate  (cytosol_0)
   Genes: kb|g.210635.CDS.143

69. 2-methylbutanoyl-CoA:[acyl-carrier-protein] transferase, EC 2.3.1.0
   2-Methylbutyryl-CoA + ACP <-> CoA + H+ + 2-methylbutyryl-ACP  (cytosol_0)
   Genes: kb|g.210635.CDS.5894 or kb|g.210635.CDS.5658 or kb|g.210635.CDS.3142 or kb|g.210635.CDS.4661 or kb|g.210635.CDS.6020 or kb|g.210635.CDS.4195 or kb|g.210635.CDS.4896 or kb|g.210635.CDS.4065

70. 4-methyl-3-oxo-hexanoyl-ACP:malonyl-[acyl-carrier-protein] C-acyltransferase (decarboxylating), EC 2.3.1.0
   Malonyl-acyl-carrierprotein- + 2-methylbutyryl-ACP -> CO2 + ACP + 4-methyl-3-oxo-hexanoyl-ACP  (cytosol_0)
   Genes: (kb|g.210635.CDS.3151 or kb|g.210635.CDS.4255) and (kb|g.210635.CDS.4679)

71. 2-methylpropionyl-CoA:[acyl-carrier-protein] transferase, EC 2.3.1.0
   Isobutyryl-CoA + ACP <-> CoA + H+ + isobutyryl-ACP  (cytosol_0)
   Genes: kb|g.210635.CDS.5894 or kb|g.210635.CDS.5658 or kb|g.210635.CDS.3142 or kb|g.210635.CDS.4661 or kb|g.210635.CDS.4195 or kb|g.210635.CDS.6020 or kb|g.210635.CDS.4065 or kb|g.210635.CDS.4896

72. 2-methylpropionyl-ACP:malonyl-[acyl-carrier-protein] C-acyltransferase (decarboxylating), EC 2.3.1.0
   Malonyl-acyl-carrierprotein- + isobutyryl-ACP -> CO2 + ACP + 4-methyl-3-oxo-pentanoyl-ACP  (cytosol_0)
   Genes: (kb|g.210635.CDS.4255 or kb|g.210635.CDS.3151) and (kb|g.210635.CDS.4679)

73. 14-methyl-hexa-decanoyl-ACP:[acyl-carrier-protein] transferase, EC 2.3.1.0
   CoA + 2 H+ + 14-methyl-hexa-decanoyl-ACP <-> fa12coa + ACP  (cytosol_0)
   Genes: kb|g.210635.CDS.4661 or kb|g.210635.CDS.3142 or kb|g.210635.CDS.5658 or kb|g.210635.CDS.5894 or kb|g.210635.CDS.4065 or kb|g.210635.CDS.4896 or kb|g.210635.CDS.4195 or kb|g.210635.CDS.6020

74. anteisoheptadecanoyl-1-acylglycerol-3-phosphate O-acyltransferase, EC 2.3.1.51
   fa12coa + 1-anteisoheptadecanoyl-sn-glycerol 3-phosphate -> CoA + H+ + 1,2-dianteisoheptadecanoyl-sn-glycerol 3-phosphate  (cytosol_0)
   Genes: kb|g.210635.CDS.4293 or kb|g.210635.CDS.352 or kb|g.210635.CDS.2941

75. anteisoheptadecanoyl-Diacylglycerol kinase, EC 2.7.1.107
   ATP + 1,2-Dianteisoheptadecanoyl-sn-glycerol <-> ADP + 1,2-dianteisoheptadecanoyl-sn-glycerol 3-phosphate  (cytosol_0)
   Genes: kb|g.210635.CDS.5725 or kb|g.210635.CDS.5865

76. anteisoheptadecanoyl-phosphatidate cytidylyltransferase, EC 2.7.7.41
   CTP + 1,2-dianteisoheptadecanoyl-sn-glycerol 3-phosphate <-> PPi + H+ + CDP-1,2-dianteisoheptadecanoylglycerol  (cytosol_0)
   Genes: kb|g.210635.CDS.4280

77. anteisoheptadecanoyl-CDPdiacylglycerol:sn-glycerol-3-phosphate 3-phosphatidyltransferase, EC 2.7.8.5
   Glycerol-3-phosphate + CDP-1,2-dianteisoheptadecanoylglycerol <-> CMP + Dianteisoheptadecanoylphosphatidylglycerophosphate  (cytosol_0)
   Genes: kb|g.210635.CDS.143

78. anteisoheptadecanoyl-Phosphatidylglycerophosphate phosphohydrolase, EC 3.1.3.27
   H2O + Dianteisoheptadecanoylphosphatidylglycerophosphate -> Dianteisoheptadecanoylphosphatidylglycerol + Phosphate + H+  (cytosol_0)
   Genes: unknown gene

79. anteisoheptadecanoyl-CDPdiacylglycerol-serine O-phosphatidyltransferase, EC 2.7.8.8
   CDP-1,2-dianteisoheptadecanoylglycerol + L-Serine -> CMP + 2 H+ + Dianteisoheptadecanoylphosphatidylserine  (cytosol_0)
   Genes: unknown gene

80. anteisoheptadecanoyl-phosphatidylserine decarboxylase, EC 4.1.1.65
   2 H+ + Dianteisoheptadecanoylphosphatidylserine -> CO2 + Dianteisoheptadecanoylphosphatidylethanolamine  (cytosol_0)
   Genes: unknown gene

81. anteisoheptadecanoyl-glycerol-3-phosphate O-acyltransferase, EC 2.3.1.15
   Glycerol-3-phosphate + fa12coa -> CoA + 1-anteisoheptadecanoyl-sn-glycerol 3-phosphate  (cytosol_0)
   Genes: (kb|g.210635.CDS.5619) and (kb|g.210635.CDS.4288 or kb|g.210635.CDS.5863)

82. 12-methyl-tetra-decanoyl-ACP:[acyl-carrier-protein] transferase, EC 2.3.1.0
   CoA + 2 H+ + 12-methyl-tetra-decanoyl-ACP <-> fa4coa + ACP  (cytosol_0)
   Genes: kb|g.210635.CDS.5894 or kb|g.210635.CDS.5658 or kb|g.210635.CDS.3142 or kb|g.210635.CDS.4661 or kb|g.210635.CDS.4195 or kb|g.210635.CDS.6020 or kb|g.210635.CDS.4065 or kb|g.210635.CDS.4896

83. anteisopentadecanoyl-glycerol-3-phosphate O-acyltransferase, EC 2.3.1.15
   Glycerol-3-phosphate + fa4coa -> CoA + 1-anteisopentadecanoyl-sn-glycerol 3-phosphate  (cytosol_0)
   Genes: (kb|g.210635.CDS.4288 or kb|g.210635.CDS.5863) and (kb|g.210635.CDS.5619)

84. anteisopentadecanoyl-1-acylglycerol-3-phosphate O-acyltransferase, EC 2.3.1.51
   fa4coa + 1-anteisopentadecanoyl-sn-glycerol 3-phosphate -> CoA + H+ + 1,2-dianteisopentadecanoyl-sn-glycerol 3-phosphate  (cytosol_0)
   Genes: kb|g.210635.CDS.4293 or kb|g.210635.CDS.352 or kb|g.210635.CDS.2941

85. anteisopentadecanoyl-phosphatidate cytidylyltransferase, EC 2.7.7.41
   CTP + 1,2-dianteisopentadecanoyl-sn-glycerol 3-phosphate <-> PPi + H+ + CDP-1,2-dianteisopentadecanoylglycerol  (cytosol_0)
   Genes: kb|g.210635.CDS.4280

86. anteisopentadecanoyl-CDPdiacylglycerol:sn-glycerol-3-phosphate 3-phosphatidyltransferase, EC 2.7.8.5
   Glycerol-3-phosphate + CDP-1,2-dianteisopentadecanoylglycerol <-> CMP + Dianteisopentadecanoylphosphatidylglycerophosphate  (cytosol_0)
   Genes: kb|g.210635.CDS.143

87. anteisopentadecanoyl-Diacylglycerol kinase, EC 2.7.1.107
   ATP + 1,2-Dianteisopentadecanoyl-sn-glycerol <-> ADP + 1,2-dianteisopentadecanoyl-sn-glycerol 3-phosphate  (cytosol_0)
   Genes: kb|g.210635.CDS.5725 or kb|g.210635.CDS.5865

88. 12-methyl-tridecanoyl-ACP:[acyl-carrier-protein] transferase, EC 2.3.1.0
   CoA + 2 H+ + 12-methyl-tridecanoyl-ACP <-> fa1coa + ACP  (cytosol_0)
   Genes: kb|g.210635.CDS.4661 or kb|g.210635.CDS.3142 or kb|g.210635.CDS.5658 or kb|g.210635.CDS.5894 or kb|g.210635.CDS.4896 or kb|g.210635.CDS.4065 or kb|g.210635.CDS.6020 or kb|g.210635.CDS.4195

89. isotetradecanoyl-1-acylglycerol-3-phosphate O-acyltransferase, EC 2.3.1.51
   fa1coa + 1-isotetradecanoyl-sn-glycerol 3-phosphate -> CoA + H+ + 1,2-diisotetradecanoyl-sn-glycerol 3-phosphate  (cytosol_0)
   Genes: kb|g.210635.CDS.2941 or kb|g.210635.CDS.352 or kb|g.210635.CDS.4293

90. isotetradecanoyl-phosphatidate cytidylyltransferase, EC 2.7.7.41
   CTP + 1,2-diisotetradecanoyl-sn-glycerol 3-phosphate <-> PPi + H+ + CDP-1,2-diisotetradecanoylglycerol  (cytosol_0)
   Genes: kb|g.210635.CDS.4280

91. isotetradecanoyl-CDPdiacylglycerol:sn-glycerol-3-phosphate 3-phosphatidyltransferase, EC 2.7.8.5
   Glycerol-3-phosphate + CDP-1,2-diisotetradecanoylglycerol <-> CMP + Diisotetradecanoylphosphatidylglycerophosphate  (cytosol_0)
   Genes: kb|g.210635.CDS.143

92. isotetradecanoyl-Diacylglycerol kinase, EC 2.7.1.107
   ATP + 1,2-Diisotetradecanoyl-sn-glycerol <-> ADP + 1,2-diisotetradecanoyl-sn-glycerol 3-phosphate  (cytosol_0)
   Genes: kb|g.210635.CDS.5725 or kb|g.210635.CDS.5865

93. isotetradecanoyl-glycerol-3-phosphate O-acyltransferase, EC 2.3.1.15
   Glycerol-3-phosphate + fa1coa -> CoA + 1-isotetradecanoyl-sn-glycerol 3-phosphate  (cytosol_0)
   Genes: (kb|g.210635.CDS.5619) and (kb|g.210635.CDS.4288 or kb|g.210635.CDS.5863)

94. 15-methyl-hexa-decanoyl-ACP:[acyl-carrier-protein] transferase, EC 2.3.1.0
   CoA + 2 H+ + 15-methyl-hexa-decanoyl-ACP <-> fa11coa + ACP  (cytosol_0)
   Genes: kb|g.210635.CDS.4065 or kb|g.210635.CDS.4896 or kb|g.210635.CDS.6020 or kb|g.210635.CDS.4195 or kb|g.210635.CDS.5658 or kb|g.210635.CDS.5894 or kb|g.210635.CDS.4661 or kb|g.210635.CDS.3142

95. isoheptadecanoyl-glycerol-3-phosphate O-acyltransferase, EC 2.3.1.15
   Glycerol-3-phosphate + fa11coa -> CoA + 1-isoheptadecanoyl-sn-glycerol 3-phosphate  (cytosol_0)
   Genes: (kb|g.210635.CDS.5619) and (kb|g.210635.CDS.4288 or kb|g.210635.CDS.5863)

96. isoheptadecanoyl-1-acylglycerol-3-phosphate O-acyltransferase, EC 2.3.1.51
   fa11coa + 1-isoheptadecanoyl-sn-glycerol 3-phosphate -> CoA + H+ + 1,2-diisoheptadecanoyl-sn-glycerol 3-phosphate  (cytosol_0)
   Genes: kb|g.210635.CDS.2941 or kb|g.210635.CDS.352 or kb|g.210635.CDS.4293

97. isoheptadecanoyl-Diacylglycerol kinase, EC 2.7.1.107
   ATP + 1,2-Diisoheptadecanoyl-sn-glycerol <-> ADP + 1,2-diisoheptadecanoyl-sn-glycerol 3-phosphate  (cytosol_0)
   Genes: kb|g.210635.CDS.5725 or kb|g.210635.CDS.5865

98. isoheptadecanoyl-phosphatidate cytidylyltransferase, EC 2.7.7.41
   CTP + 1,2-diisoheptadecanoyl-sn-glycerol 3-phosphate <-> PPi + H+ + CDP-1,2-diisoheptadecanoylglycerol  (cytosol_0)
   Genes: kb|g.210635.CDS.4280

99. isoheptadecanoyl-CDPdiacylglycerol:sn-glycerol-3-phosphate 3-phosphatidyltransferase, EC 2.7.8.5
   Glycerol-3-phosphate + CDP-1,2-diisoheptadecanoylglycerol <-> CMP + Diisoheptadecanoylphosphatidylglycerophosphate  (cytosol_0)
   Genes: kb|g.210635.CDS.143

100. isoheptadecanoyl-Phosphatidylglycerophosphate phosphohydrolase, EC 3.1.3.27
   H2O + Diisoheptadecanoylphosphatidylglycerophosphate -> Phosphate + Diisoheptadecanoylphosphatidylglycerol + H+  (cytosol_0)
   Genes: unknown gene

101. isoheptadecanoyl-CDPdiacylglycerol-serine O-phosphatidyltransferase, EC 2.7.8.8
   CDP-1,2-diisoheptadecanoylglycerol + L-Serine -> CMP + Diisoheptadecanoylphosphatidylserine + 2 H+  (cytosol_0)
   Genes: unknown gene

102. isoheptadecanoyl-phosphatidylserine decarboxylase, EC 4.1.1.65
   2 H+ + Diisoheptadecanoylphosphatidylserine -> CO2 + Diisoheptadecanoylphosphatidylethanolamine  (cytosol_0)
   Genes: unknown gene

103. 3-methylbutanoyl-CoA:[acyl-carrier-protein] transferase, EC 2.3.1.0
   Isovaleryl-CoA + ACP <-> CoA + H+ + isovaleryl-ACP  (cytosol_0)
   Genes: kb|g.210635.CDS.3142 or kb|g.210635.CDS.4661 or kb|g.210635.CDS.5894 or kb|g.210635.CDS.5658 or kb|g.210635.CDS.4195 or kb|g.210635.CDS.6020 or kb|g.210635.CDS.4896 or kb|g.210635.CDS.4065

104. 3-methylbutanoyl-ACP:malonyl-[acyl-carrier-protein] C-acyltransferase (decarboxylating), EC 2.3.1.0
   Malonyl-acyl-carrierprotein- + isovaleryl-ACP -> CO2 + ACP + 5-methyl-3-oxo-hexanoyl-ACP  (cytosol_0)
   Genes: (kb|g.210635.CDS.4679) and (kb|g.210635.CDS.4255 or kb|g.210635.CDS.3151)

105. 5-methyl-3-oxo-hexanoyl-ACP:NADP+ oxidoreductase, EC 1.1.1.0
   NADPH + H+ + 5-methyl-3-oxo-hexanoyl-ACP <-> NADP + 5-methyl-3-hydroxy-hexanoyl-ACP  (cytosol_0)
   Genes: kb|g.210635.CDS.3061 or kb|g.210635.CDS.951 or kb|g.210635.CDS.4477 or kb|g.210635.CDS.5499 or kb|g.210635.CDS.3517 or kb|g.210635.CDS.3377 or kb|g.210635.CDS.887 or kb|g.210635.CDS.4229

106. 5-methyl-3-hydroxy-hexanoyl-ACP hydro-lyase, EC 4.2.1.0
   5-methyl-3-hydroxy-hexanoyl-ACP <-> H2O + 5-methyl-trans-hex-2-enoyl-ACP  (cytosol_0)
   Genes: kb|g.210635.CDS.4662

107. 5-methyl-trans-hex-2-enoyl-ACP:NAD+ oxidoreductase (A-specific), EC 1.3.1.0
   NADH + H+ + 5-methyl-trans-hex-2-enoyl-ACP -> NAD + 5-methyl-hexanoyl-ACP  (cytosol_0)
   Genes: kb|g.210635.CDS.4471

108. 5-methyl-hexanoyl-ACP:malonyl-[acyl-carrier-protein] C-acyltransferase (decarboxylating), EC 2.3.1.0
   Malonyl-acyl-carrierprotein- + 5-methyl-hexanoyl-ACP -> CO2 + ACP + 7-methyl-3-oxo-octanoyl-ACP  (cytosol_0)
   Genes: (kb|g.210635.CDS.4679) and (kb|g.210635.CDS.3151 or kb|g.210635.CDS.4255)

109. 7-methyl-3-oxo-octanoyl-ACP:NADP+ oxidoreductase, EC 1.1.1.0
   NADPH + H+ + 7-methyl-3-oxo-octanoyl-ACP <-> NADP + 7-methyl-3-hydroxy-octanoyl-ACP  (cytosol_0)
   Genes: kb|g.210635.CDS.5499 or kb|g.210635.CDS.4477 or kb|g.210635.CDS.951 or kb|g.210635.CDS.3061 or kb|g.210635.CDS.4229 or kb|g.210635.CDS.887 or kb|g.210635.CDS.3377 or kb|g.210635.CDS.3517

110. 7-methyl-3-hydroxy-octanoyl-ACP hydro-lyase, EC 4.2.1.0
   7-methyl-3-hydroxy-octanoyl-ACP <-> H2O + 7-methyl-trans-oct-2-enoyl-ACP  (cytosol_0)
   Genes: kb|g.210635.CDS.4662

111. 7-methyl-trans-oct-2-enoyl-ACP:NAD+ oxidoreductase (A-specific), EC 1.3.1.0
   NADH + H+ + 7-methyl-trans-oct-2-enoyl-ACP -> NAD + 7-methyl-octanoyl-ACP  (cytosol_0)
   Genes: kb|g.210635.CDS.4471

112. 7-methyl-octanoyl-ACP:malonyl-[acyl-carrier-protein] C-acyltransferase (decarboxylating), EC 2.3.1.0
   Malonyl-acyl-carrierprotein- + 7-methyl-octanoyl-ACP -> CO2 + ACP + 9-methyl-3-oxo-decanoyl-ACP  (cytosol_0)
   Genes: (kb|g.210635.CDS.4679) and (kb|g.210635.CDS.3151 or kb|g.210635.CDS.4255)

113. 9-methyl-3-oxo-decanoyl-ACP:NADP+ oxidoreductase, EC 1.1.1.0
   NADPH + H+ + 9-methyl-3-oxo-decanoyl-ACP <-> NADP + 9-methyl-3-hydroxy-decanoyl-ACP  (cytosol_0)
   Genes: kb|g.210635.CDS.4477 or kb|g.210635.CDS.951 or kb|g.210635.CDS.3061 or kb|g.210635.CDS.5499 or kb|g.210635.CDS.887 or kb|g.210635.CDS.3377 or kb|g.210635.CDS.4229 or kb|g.210635.CDS.3517